Organism: Mus musculus
Category: Metabolic

Description:
A triglyceride (TG, triacylglycerol, TAG, or triacylglyceride) is an ester derived from glycerol and three fatty acids. Triglycerides are the main constituents of body fat in humans and other animals, as well as vegetable fat. They are also present in the blood to enable the bidirectional transference of adipose fat and blood glucose from the liver, and are a major component of human skin oils (Wikipedia). De novo biosynthesis of triglycerides is also known as the phosphatidic acid pathway, and it is mainly associated with the liver and adipose tissue. All membrane-localized enzymes are coloured dark green in the image. First, dihydroxyacetone phosphate (or glycerone phosphate) from glycolysis is used by the cytosolic enzyme glycerol-3-phosphate dehydrogenase [NAD(+)] to synthesize sn-glycerol 3-phosphate. Second, the mitochondrial outer membrane enzyme glycerol-3-phosphate acyltransferase esterifies an acyl-group to the sn-1 position of sn-glycerol 3-phosphate to form 1-acyl-sn-glycerol 3-phosphate (lysophosphatidic acid or LPA). The next three steps are localized to the endoplasmic reticulum membrane. The enzyme 1-acyl-sn-glycerol-3-phosphate acyltransferase converts LPA into phosphatidic acid (1,2-diacyl-sn-glycerol 3-phosphate) by esterifying an acyl-group to the sn-2 position of the glycerol backbone. Next, magnesium-dependent phosphatidate phosphatase catalyzes the conversion of phosphatidic acid into diacylglycerol. Last, the enzyme diacylglycerol O-acyltransferase synthesizes triacylglycerol from diacylglycerol and a fatty acyl-CoA.

Reactions:
1. NADH + Dihydroxyacetone phosphate + Hydrogen Ion => NAD + Glycerol 3-phosphate; enzyme: Glycerol-3-phosphate dehydrogenase [NAD(+)], cytoplasmic (Gpd1)
2. Glycerol 3-phosphate + cis-Vaccenoyl-CoA => Coenzyme A + LPA(18:1(11Z)/0:0); enzyme: Glycerol-3-phosphate acyltransferase 1, mitochondrial (Gpam)
3. Transport: LPA(18:1(11Z)/0:0) [Mitochondrial Outer Membrane] => LPA(18:1(11Z)/0:0) [Endoplasmic Reticulum Membrane]
4. Docosadienoyl-CoA + LPA(18:1(11Z)/0:0) => Coenzyme A + PA(18:1(11Z)/22:2(13Z,16Z)); enzyme: 1-acyl-sn-glycerol-3-phosphate acyltransferase beta (Agpat2)
5. PA(18:1(11Z)/22:2(13Z,16Z)) + Water => DG(18:1(11Z)/22:2(13Z,16Z)/0:0) + Phosphate; enzyme: Phosphatidate phosphatase LPIN1 (Lpin1)
6. DG(18:1(11Z)/22:2(13Z,16Z)/0:0) + Docosahexaenoyl-CoA => Coenzyme A + TG(18:1(11Z)/22:2(13Z,16Z)/22:6(4Z,7Z,10Z,13Z,16Z,19Z)); enzyme: Diacylglycerol O-acyltransferase 1 (Dgat1)

Linked pathways:
Glycolysis via Dihydroxyacetone phosphate

Proteins:
Diacylglycerol O-acyltransferase 1 (Dgat1, Q9Z2A7); Glycerol-3-phosphate acyltransferase 1, mitochondrial (Gpam, Q61586); Phosphatidate phosphatase LPIN1 (Lpin1, Q91ZP3); 1-acyl-sn-glycerol-3-phosphate acyltransferase beta (Agpat2, Q8K3K7); Glycerol-3-phosphate dehydrogenase [NAD(+)], cytoplasmic (Gpd1, P13707)

Metabolites:
Coenzyme A; DG(18:1(11Z)/22:2(13Z,16Z)/0:0); Dihydroxyacetone phosphate; Docosadienoyl-CoA; Docosahexaenoyl-CoA; Glycerol 3-phosphate; Hydrogen Ion; LPA(18:1(11Z)/0:0); NAD; NADH; PA(18:1(11Z)/22:2(13Z,16Z)); Phosphate; TG(18:1(11Z)/22:2(13Z,16Z)/22:6(4Z,7Z,10Z,13Z,16Z,19Z)); Water; cis-Vaccenoyl-CoA

Pathway: De Novo Triacylglycerol Biosynthesis TG(18:1(11Z)/22:2(13Z,16Z)/22:6(4Z,7Z,10Z,13Z,16Z,19Z)) (SMP0066349, PW067359)